# O-Antigen repeat unit biosynthesis - Salmonella enterica subsp. enterica serovar Enteritidis EC20090332
KEGG pathway senv00542
Organism: Salmonella enterica subsp. enterica serovar Enteritidis EC20090332 (Prokaryotes > Bacteria > Enterobacteria > Salmonella)
Derived from the reference map by orthology, which does not show that the pathway is active here.
Class: Metabolism > Glycan biosynthesis and metabolism

[Genes]
AU39_19230: UDP-phosphate N-acetylglucosaminyl 1-phosphate transferase [K02851; EC 2.7.8.33, 2.7.8.35]
